Ubiquinone and other terpenoid-quinone biosynthesis in an organism or community that the file does not name
Subsystem of Psychrobacter_sp_S40_bc35_testmultiplegenomes (TheMEMOLab/SalmonMicrobialGenomeAtlas_SMGA), a genome-scale metabolic model of an organism or community that the file does not name. It holds 15 reactions and 13 genes.
The model file names no subsystems; reactions are grouped by the subsystem or pathway that their identifiers have in BiGG, VMH, KEGG or MetaCyc, so a group may be only a fragment of its pathway.

1. L tyrosine 2 oxoglutarate aminotransferase, EC 2.6.1.1, 2.6.1.5, 2.6.1.57
   2-Oxoglutarate + L-Tyrosine ⇌ L-Glutamate + 3-(4-Hydroxyphenyl)pyruvate  (cytosol)
   Genes: Psychrobacter_sp._S40_bc35__testmultiplegenomes.RAST.CDS.2644 or Psychrobacter_sp._S40_bc35__testmultiplegenomes.RAST.CDS.2644 or (Psychrobacter_sp._S40_bc35__testmultiplegenomes.RAST.CDS.2798 or Psychrobacter_sp._S40_bc35__testmultiplegenomes.RAST.CDS.2042) or (Psychrobacter_sp._S40_bc35__testmultiplegenomes.RAST.CDS.576 and Psychrobacter_sp._S40_bc35__testmultiplegenomes.RAST.CDS.2672) or (Psychrobacter_sp._S40_bc35__testmultiplegenomes.RAST.CDS.2058 or Psychrobacter_sp._S40_bc35__testmultiplegenomes.RAST.CDS.2057)

2. 4 Hydroxyphenylpyruvate oxygen oxidoreductase hydroxylating decarboxylating, EC 1.13.11.27
   O2 + 3-(4-Hydroxyphenyl)pyruvate → CO2 + Homogentisate  (cytosol)
   Genes: Psychrobacter_sp._S40_bc35__testmultiplegenomes.RAST.CDS.2642

3. chorismate pyruvate lyase 4 hydroxybenzoate forming, EC 4.1.3.40
   Chorismate → Pyruvate + 4-Hydroxybenzoate  (cytosol)
   Genes: Psychrobacter_sp._S40_bc35__testmultiplegenomes.RAST.CDS.1436

4. all trans octaprenyl diphosphate 4 hydroxybenzoate 3 octaprenyltransferase, EC 2.5.1.-, 2.5.1.39
   4-Hydroxybenzoate + All-trans-Octaprenyl diphosphate → H+ + Diphosphate + 3-Octaprenyl-4-hydroxybenzoate  (cytosol)
   Genes: Psychrobacter_sp._S40_bc35__testmultiplegenomes.RAST.CDS.323

5. 3 octaprenyl 4 hydroxybenzoate carboxy lyase, EC 4.1.1.-
   H+ + 3-Octaprenyl-4-hydroxybenzoate → CO2 + 2-Octaprenylphenol  (cytosol)
   Genes: unknown gene

6. R04987, EC 1.14.13.-
   H+ + O2 + Nicotinamide adenine dinucleotide phosphate - reduced + 2-Octaprenylphenol → H2O + Nicotinamide adenine dinucleotide phosphate + 2-Octaprenyl-6-hydroxyphenol  (cytosol)
   Genes: Psychrobacter_sp._S40_bc35__testmultiplegenomes.RAST.CDS.1829

7. S adenosyl L methionine 3 all trans octaprenylbenzene 1 2 diol 2 O methyltransferase, EC 2.1.1.222
   S-Adenosyl-L-methionine + 2-Octaprenyl-6-hydroxyphenol ⇌ H+ + S-Adenosyl-L-homocysteine + 2-Octaprenyl-6-methoxyphenol  (cytosol)
   Genes: Psychrobacter_sp._S40_bc35__testmultiplegenomes.RAST.CDS.1172 or Psychrobacter_sp._S40_bc35__testmultiplegenomes.RAST.CDS.1172

8. R04989, EC 1.14.13.-
   O2 + Nicotinamide adenine dinucleotide phosphate - reduced + 2-Octaprenyl-6-methoxyphenol → H2O + H+ + Nicotinamide adenine dinucleotide phosphate + 2-Octaprenyl-6-methoxy-1,4-benzoquinone  (cytosol)
   Genes: Psychrobacter_sp._S40_bc35__testmultiplegenomes.RAST.CDS.1828

9. R_rxn03397, EC 2.1.1.201
   S-Adenosyl-L-methionine + 2-Octaprenyl-6-methoxy-1,4-benzoquinone → H+ + S-Adenosyl-L-homocysteine + 2-Octaprenyl-3-methyl-6-methoxy-1,4-benzoquinone  (cytosol)
   Genes: unknown gene

10. 2 Octaprenyl 3 methyl 6 methoxy 1 4 benzoquinone NADPH2 oxygen oxidoreductase, EC 1.14.13.-
   H+ + O2 + Nicotinamide adenine dinucleotide phosphate - reduced + 2-Octaprenyl-3-methyl-6-methoxy-1,4-benzoquinone → H2O + Nicotinamide adenine dinucleotide phosphate + ocmhmxbq  (cytosol)
   Genes: unknown gene

11. R05614, EC 2.1.1.64
   S-Adenosyl-L-methionine + ocmhmxbq ⇌ H+ + S-Adenosyl-L-homocysteine + Ubiquinone-8  (cytosol)
   Genes: Psychrobacter_sp._S40_bc35__testmultiplegenomes.RAST.CDS.1172 or Psychrobacter_sp._S40_bc35__testmultiplegenomes.RAST.CDS.1172

12. solanesyl diphosphate 4 hydroxybenzoate nonaprenyltransferase, EC 2.5.1.39
   4-Hydroxybenzoate + atnodp → H+ + Diphosphate + nprnlhb  (cytosol)
   Genes: Psychrobacter_sp._S40_bc35__testmultiplegenomes.RAST.CDS.323

13. chorismate hydroxymutase, EC 5.4.4.2, 5.4.99.6
   Chorismate → Isochorismate  (cytosol)
   Genes: unknown gene

14. 1R 6R 6 hydroxy 2 succinylcyclohexa 2 4 diene 1 carboxylate hydrolyase 2 succinylbenzoate forming, EC 4.2.1.113
   2-Succinyl-6-hydroxy-2,4-cyclohexadiene-1-carboxylate → H2O + O-Succinylbenzoate  (cytosol)
   Genes: unknown gene

15. O Succinylbenzoate CoA ligase AMP forming, EC 6.2.1.26
   ATP + Coenzyme A + O-Succinylbenzoate → H+ + Diphosphate + AMP + O-Succinylbenzoyl-CoA  (cytosol)
   Genes: unknown gene

Genes: Psychrobacter_sp._S40_bc35__testmultiplegenomes.RAST.CDS.2644, Psychrobacter_sp._S40_bc35__testmultiplegenomes.RAST.CDS.2798, Psychrobacter_sp._S40_bc35__testmultiplegenomes.RAST.CDS.2042, Psychrobacter_sp._S40_bc35__testmultiplegenomes.RAST.CDS.576, Psychrobacter_sp._S40_bc35__testmultiplegenomes.RAST.CDS.2672, Psychrobacter_sp._S40_bc35__testmultiplegenomes.RAST.CDS.2058, Psychrobacter_sp._S40_bc35__testmultiplegenomes.RAST.CDS.2057, Psychrobacter_sp._S40_bc35__testmultiplegenomes.RAST.CDS.1436, Psychrobacter_sp._S40_bc35__testmultiplegenomes.RAST.CDS.2642, Psychrobacter_sp._S40_bc35__testmultiplegenomes.RAST.CDS.1829, Psychrobacter_sp._S40_bc35__testmultiplegenomes.RAST.CDS.1172, Psychrobacter_sp._S40_bc35__testmultiplegenomes.RAST.CDS.1828, Psychrobacter_sp._S40_bc35__testmultiplegenomes.RAST.CDS.323